The Consensus Genome-Scale Metabolic Model of Yeast (hongzhonglu/digital_cell_course): Glutathione metabolism
Organism: Saccharomyces cerevisiae S288C
13 reactions and 19 genes.

1. hydrogen peroxide reductase (thioredoxin), EC 1.11.1.15
   H+ + hydrogen peroxide + TRX1 → 2 H2O + TRX1 disulphide  (peroxisome)
   Genes: (TRX2 [YGR209C] and AHP1 [YLR109W]) or (TRX1 [YLR043C] and AHP1 [YLR109W])
   Evidence: PMID 14640681
   MetaNetX MNXR104815
   Note: MetaNetX ID curated (PR #220) | model.S(608,437) curated (PR #222)

2. thioredoxin, EC 1.11.1.15
   H+ + hydrogen peroxide + TRX1 → 2 H2O + TRX1 disulphide  (nucleus)
   Genes: (TRX2 [YGR209C] and DOT5 [YIL010W]) or (DOT5 [YIL010W] and TRX1 [YLR043C])
   Evidence: PMID 12730197
   MetaNetX MNXR104815
   Note: MetaNetX ID curated (PR #220) | model.S(607,795) curated (PR #222)

3. Glutathione S-transferase 1 (EC 2.5.1.18) (GST-I)
   RX + glutathione ⇌ HX + R-S-glutathione  (endoplasmic reticulum)
   Genes: GTT1 [YIR038C]
   KEGG R03522; MetaNetX MNXR125877
   Note: added after new annotation (PR #142) | MetaNetX ID curated (PR #220)

4. Cys-Gly metallodipeptidase DUG1 (EC 3.4.13.-) (Deficient in utilization of glutathione protein 1) (GSH degradosomal complex subunit DUG1)
   H2O + R-S-Cysteinylglycine ⇌ L-glycine + S-Substituted L-cysteine  (cytoplasm)
   Genes: DUG1 [YFR044C]
   KEGG R04951; MetaNetX MNXR109244
   Note: added after new annotation (PR #142)

5. glutathione synthetase, EC 6.3.2.3
   ATP + L-gamma-glutamyl-L-cysteine + L-glycine → ADP + glutathione + H+ + phosphate  (cytoplasm)
   Genes: GSH2 [YOL049W]
   KEGG R00497; MetaNetX MNXR100450

6. glutathione peridoxase, EC 1.11.1.15, 1.11.1.9
   2 glutathione + hydrogen peroxide → glutathione disulfide + 2 H2O  (cytoplasm)
   Genes: URE2 [YNL229C] or GPX2 [YBR244W] or GRX1 [YCL035C] or GRX2 [YDR513W] or HYR1 [YIR037W] or GPX1 [YKL026C]
   KEGG R00274; MetaNetX MNXR100446
   Note: rxnDirection curated (PR #227)

7. glutathione:dehydroascorbate oxidoreductase, EC 2.5.1.18, 1.8.5.1
   2 glutathione + dehydroascorbate ⇌ glutathione disulfide + ascorbate  (cytoplasm)
   Genes: ECM4 [YKR076W]
   KEGG R01108; MetaNetX MNXR138490
   Note: added after new annotation (PR #142) | MetaNetX ID curated (PR #220)

8. Glutathione-specific gamma-glutamylcyclotransferase (Gamma-GCG) (EC 4.3.2.-)
   glutathione → L-cysteinylglycine + 5-oxo-L-proline  (cytoplasm)
   Genes: GCG1 [YER163C]
   KEGG R11861
   Note: added after new annotation (PR #142)

9. L-cysteinylglycine dipeptidase, EC 3.4.13.-
   H2O + L-cysteinylglycine ⇌ L-cysteine + L-glycine  (cytoplasm)
   Genes: DUG1 [YFR044C]
   KEGG R00899; MetaNetX MNXR95828
   Note: added after new annotation (PR #142)

10. gamma-glutamylcysteine synthetase, EC 6.3.2.2
   ATP + L-cysteine + L-glutamate → ADP + H+ + L-gamma-glutamyl-L-cysteine + phosphate  (cytoplasm)
   Genes: GSH1 [YJL101C]
   KEGG R00894; MetaNetX MNXR100074

11. Glutathione S-transferase 1 (EC 2.5.1.18) (GST-I)
   glutathione + RX ⇌ HX + R-S-glutathione  (cytoplasm)
   Genes: GTO3 [YMR251W] or ECM4 [YKR076W]
   KEGG R03522; MetaNetX MNXR125877
   Note: added after new annotation (PR #142) | MetaNetX ID curated (PR #220)

12. hydrogen peroxide reductase (thioredoxin), EC 1.11.1.15
   H+ + hydrogen peroxide + TRX1 → 2 H2O + TRX1 disulphide  (cytoplasm)
   Genes: (TSA2 [YDR453C] and TRX2 [YGR209C]) or (TSA2 [YDR453C] and TRX1 [YLR043C])
   Evidence: PMID 15210711
   MetaNetX MNXR104815
   Note: MetaNetX ID curated (PR #220) | model.S(601,435) curated (PR #222)

13. thioredoxin reductase (NADPH), EC 1.8.1.9
   NADPH + TRX1 disulphide → NADP(+) + TRX1  (cytoplasm)
   Genes: (TRR1 [YDR353W] and TRX2 [YGR209C]) or (TRR1 [YDR353W] and TRX1 [YLR043C]) or TRR1 [YDR353W]
   KEGG R02016; MetaNetX MNXR104766
   Note: alternative MetaNetX ID MNXR137353 (PR #220) | model.S(601,796) curated (PR #222)